Purine and Pyrimidine Biosynthesis in Escherichia coli (genome 562.15210)
Subsystem of BiGGr 562_15210, a genome-scale metabolic model of Escherichia coli (genome 562.15210). It holds 29 reactions and 25 genes.

reaction | equation | compartment | EC | gene rule | PMID
dihydroorotase | (S)-dihydroorotate + H2O <-> N-carbamoyl-L-aspartate(2-) + hydron | cytosol | 3.5.2.3 | BDFIMMFB_02907 | -
orotidine-5'-phosphate decarboxylase | hydron + orotidine 5'-phosphate(3-) -> CO2 + uridine 5'-monophosphate(2-) | cytosol | 4.1.1.23 | BDFIMMFB_02607 | -
GMP reductase | guanosine 5'-monophosphate(2-) + 2 hydron + NADPH(4-) -> IMP(2-) + NADP(3-) + ammonium | cytosol | 1.7.1.7 | BDFIMMFB_03857 | -
IMP cyclohydrolase | H2O + IMP(2-) <-> 5-formamido-1-(5-phospho-D-ribosyl)imidazole-4-carboxamide(2-) | cytosol | 2.1.2.3, 3.5.4.10 | BDFIMMFB_04396 | -
phosphoribosylaminoimidazolecarboxamide formyltransferase | (6R)-10-formyltetrahydrofolate(2-) + 5-amino-1-(5-phospho-D-ribosyl)imidazole-4-carboxamide(2-) <-> 5-formamido-1-(5-phospho-D-ribosyl)imidazole-4-carboxamide(2-) + (6S)-5,6,7,8-tetrahydrofolate(2-) | cytosol | 2.1.2.3 | BDFIMMFB_04396 | -
phosphoribosylglycinamide formyltransferase | (6R)-10-formyltetrahydrofolate(2-) + N(1)-(5-phospho-beta-D-ribosyl)glycinamide(1-) <-> N(2)-formyl-N(1)-(5-phospho-beta-D-ribosyl)glycinamide(2-) + hydron + (6S)-5,6,7,8-tetrahydrofolate(2-) | cytosol | 2.1.2.2 | BDFIMMFB_01295 | -
phosphoribosylformylglycinamidine synthase | ATP(4-) + N(2)-formyl-N(1)-(5-phospho-beta-D-ribosyl)glycinamide(2-) + L-glutamine + H2O -> ADP(3-) + 2-formamido-N(1)-(5-O-phosphonato-beta-D-ribosyl)acetamidine + L-glutamate(1-) + hydron + phosphate | cytosol | 6.3.5.3 | BDFIMMFB_01240 | -
phosphoribosylglycinamide synthase | ATP(4-) + glycine + 5-phospho-beta-D-ribosylaminium(1-) <-> ADP(3-) + N(1)-(5-phospho-beta-D-ribosyl)glycinamide(1-) + hydron + phosphate | cytosol | 6.3.4.13 | BDFIMMFB_04397 | -
GAR transformylase-T | ATP(4-) + formate + N(1)-(5-phospho-beta-D-ribosyl)glycinamide(1-) -> ADP(3-) + N(2)-formyl-N(1)-(5-phospho-beta-D-ribosyl)glycinamide(2-) + hydron + phosphate | cytosol | 2.1.2, 2.1.2.- | BDFIMMFB_02059 | -
Phosphoribosylaminoimidazole synthase | ATP(4-) + 2-formamido-N(1)-(5-O-phosphonato-beta-D-ribosyl)acetamidine -> 5-amino-1-(5-phospho-D-ribosyl)imidazole + ADP(3-) + 2 hydron + phosphate | cytosol | - | BDFIMMFB_01296 | -
Phosphoribosylaminoimidazole carboxylase | 5-amino-1-(5-phospho-D-ribosyl)imidazole + ATP(4-) + hydrogencarbonate -> 5-carboxylatoamino-1-(5-O-phosphonato-D-ribosyl)imidazole(3-) + ADP(3-) + hydron + phosphate | cytosol | - | BDFIMMFB_03402 | -
phosphoribosylaminoimidazole carboxylase (mutase rxn) | 5-amino-1-(5-phosphonato-D-ribosyl)imidazole-4-carboxylate <-> 5-carboxylatoamino-1-(5-O-phosphonato-D-ribosyl)imidazole(3-) | cytosol | 5.4.99.18 | BDFIMMFB_03401 | -
IMP dehydrogenase | H2O + IMP(2-) + NAD(1-) -> hydron + NADH(2-) + 5'-xanthylate(2-) | cytosol | 1.1.1.205 | BDFIMMFB_01286 | -
GMP synthase | ATP(4-) + L-glutamine + H2O + 5'-xanthylate(2-) -> adenosine 5'-monophosphate(2-) + L-glutamate(1-) + guanosine 5'-monophosphate(2-) + 2 hydron + diphosphate(3-) | cytosol | 6.3.5.2 | BDFIMMFB_01287 | -
adenylsuccinate lyase | N(6)-(1,2-dicarboxylatoethyl)-AMP(4-) <-> adenosine 5'-monophosphate(2-) + fumarate(2-) | cytosol | 4.3.2.2 | BDFIMMFB_02839 | -
adenylosuccinate lyase | SAICAR(4-) <-> 5-amino-1-(5-phospho-D-ribosyl)imidazole-4-carboxamide(2-) + fumarate(2-) | cytosol | 4.3.2.2 | BDFIMMFB_02839 | -
Fumarate dependent DHORD | (S)-dihydroorotate + fumarate(2-) -> orotate + succinate(2-) | cytosol | 1.3.98.1 | - | -
orotate phosphoribosyltransferase | orotidine 5'-phosphate(3-) + diphosphate(3-) <-> orotate + 5-O-phosphonato-alpha-D-ribofuranosyl diphosphate(5-) | cytosol | 2.4.2.10 | BDFIMMFB_04806 | -
glutamine phosphoribosyldiphosphate amidotransferase | L-glutamine + H2O + 5-O-phosphonato-alpha-D-ribofuranosyl diphosphate(5-) -> L-glutamate(1-) + diphosphate(3-) + 5-phospho-beta-D-ribosylaminium(1-) | cytosol | 2.4.2.14 | BDFIMMFB_01453 | -
GMP synthase | ATP(4-) + ammonium + 5'-xanthylate(2-) -> adenosine 5'-monophosphate(2-) + guanosine 5'-monophosphate(2-) + 2 hydron + diphosphate(3-) | cytosol | 6.3.5.2 | BDFIMMFB_01287 | -
adenylosuccinate synthase | L-aspartate(1-) + GTP(4-) + IMP(2-) -> N(6)-(1,2-dicarboxylatoethyl)-AMP(4-) + GDP(3-) + 2 hydron + phosphate | cytosol | 6.3.4.4 | BDFIMMFB_04186 | -
dihydroorotic acid (menaquinone-8) | (S)-dihydroorotate + menaquinone-8 -> menaquinol-8 + orotate | cytosol | - | BDFIMMFB_03009 | -
dihydoorotic acid dehydrogenase (quinone8) | (S)-dihydroorotate + ubiquinone-8 -> orotate + ubiquinol-8 | cytosol | - | BDFIMMFB_03009 | -
CTP synthase (glutamine) | ATP(4-) + L-glutamine + H2O + UTP(4-) -> ADP(3-) + CTP(4-) + L-glutamate(1-) + 2 hydron + phosphate | cytosol | 6.3.4.2 | BDFIMMFB_01053 | -
aspartate carbamoyltransferase | L-aspartate(1-) + carbamoyl phosphate(2-) -> N-carbamoyl-L-aspartate(2-) + hydron + phosphate | cytosol | 2.1.3.2 | (BDFIMMFB_04116 and BDFIMMFB_04115) or BDFIMMFB_04115 | -
phosphoribosylaminoimidazolesuccinocarboxamide synthase | 5-amino-1-(5-phosphonato-D-ribosyl)imidazole-4-carboxylate + L-aspartate(1-) + ATP(4-) -> SAICAR(4-) + ADP(3-) + hydron + phosphate | cytosol | 6.3.2.6 | BDFIMMFB_01308 | -
yUMP synthetase | D-ribofuranose 5-phosphate(2-) + uracil <-> H2O + pseudouridine 5'-phosphate(2-) | cytosol | - | BDFIMMFB_01598 | -
pseudouridine kinase | ATP(4-) + pseudouridine -> ADP(3-) + hydron + pseudouridine 5'-phosphate(2-) | cytosol | - | BDFIMMFB_01597 | -
Purine Nucleoside Phorphoramidase | N(epsilon)-(5'-guanylyl)-N(alpha)-acetyl-L-lysine methyl ester(1-) + H2O -> guanosine 5'-monophosphate(2-) + N(alpha)-acetyl-L-lysine methyl ester(1+) | cytosol | - | BDFIMMFB_02867 | -

Genes: BDFIMMFB_02907, BDFIMMFB_02607, BDFIMMFB_03009, BDFIMMFB_04806, BDFIMMFB_04396, BDFIMMFB_01286, BDFIMMFB_03401, BDFIMMFB_02839, BDFIMMFB_01053, BDFIMMFB_04186, BDFIMMFB_04116, BDFIMMFB_04115, BDFIMMFB_01287, BDFIMMFB_02059, BDFIMMFB_01453, BDFIMMFB_03857, BDFIMMFB_01295, BDFIMMFB_04397, BDFIMMFB_01240, BDFIMMFB_03402, BDFIMMFB_01308, BDFIMMFB_01296, BDFIMMFB_01598, BDFIMMFB_01597, BDFIMMFB_02867